Isoquinoline alkaloid biosynthesis in Cutibacterium acnes HL087PA3
Subsystem of AGORA2 Cutibacterium acnes HL087PA3, a genome-scale metabolic model of Cutibacterium acnes HL087PA3, version 2.01. It holds 3 reactions and 4 genes.

1. (R)-reticuline:NADP+ oxidoreductase (RTCLNOR)
   1,2-Dehydroreticulinium + Nicotinamide adenine dinucleotide phosphate - reduced ⇌ Nicotinamide adenine dinucleotide phosphate + (R)-Reticuline  (cytosol)
   Genes: WP_002525041.1 or WP_002516174.1

2. S-Adenosyl-L-methionine:unsaturated-phospholipid methyltransferase (SALMMT)
   S-Adenosyl-L-methionine + Phospholipid olefinic fatty acid ⇌ S-Adenosyl-L-homocysteine + proton + Phospholipid methylene fatty acid  (cytosol)
   Genes: HMPREF9581_RS04635

3. S-adenosyl-L-methionine:myricetin O-methyltransferase (SAMETOMT)
   S-Adenosyl-L-methionine + Myricetin ⇌ S-Adenosyl-L-homocysteine + proton + 3-O-Methylmyricetin  (cytosol)
   Genes: WP_002524506.1